One subsystem of AGORA2 Cutibacterium acnes HL020PA1, a genome-scale metabolic model of Cutibacterium acnes HL020PA1, version 2.01: 156 reactions and 66 genes (part 1 of 2).

- 2-Acyl-1-(1-Alkenyl)-Sn-Glycero-3-Phosphate + H2O ⇌ 1-Alkenyl-2-acylglycerol + 2 H+ + phosphate in the cytosol. 2-Acyl-1-(1-alkenyl)-sn-glycero-3-phosphate hydrolase, encoded by WP_032497236.1.
- 1-Alkenyl-2-acylglycerol + CDPcholine ⇌ Choline plasmalogen + CMP + H+ in the cytosol. CDPcholine:1-alkenyl-2-acylglycerol cholinephosphotransferase, encoded by WP_002518761.1.
- 1-acyl-sn-glycerol 3-phosphate(2-) + Dodecanoyl-ACP (n-C12:0ACP) → acyl carrier protein + 1,2-didodecanoyl-sn-glycerol 3-phosphate in the cytosol. 1-tetradecanoyl-sn-glycerol 3-phosphate O-acyltransferase (n-C12:0) (EC 2.3.1.51), encoded by HMPREF9563_RS01875 or WP_002516511.1 or WP_002515236.1 or HMPREF9563_RS04870 or WP_002516470.1 or HMPREF9563_RS07950 or WP_002515343.1.
- 2-methylbutanoyl-CoA(4-) + acyl carrier protein ⇌ 2-methylbutanoyl-ACP,2-methylbutyryl-ACP + CoA in the cytosol. 2-methylbutanoyl-CoA[acyl-carrier-protein] transferase (EC 2.3.1.180), encoded by HMPREF9563_RS03045.
- 14-methyl-hexa-decanoyl-ACP + CoA ⇌ acyl carrier protein + fa12coa,Anteiso-C17:0 CoA Anteisoheptadecanoyl-CoA in the cytosol. 14-methyl-hexa-decanoyl-ACP[acyl-carrier-protein] transferase (EC 2.3.1.180), encoded by HMPREF9563_RS03045.
- 12-methyl-tetra-decanoyl-ACP + CoA ⇌ acyl carrier protein + fa4coa,Anteiso-C15:0 CoA Anteisopentadecanoyl-CoA in the cytosol. 12-methyl-tetra-decanoyl-ACP[acyl-carrier-protein] transferase (EC 2.3.1.180), encoded by HMPREF9563_RS03045.
- acyl carrier protein + isobutyryl-CoA(4-) ⇌ 2-methylpropionyl-ACP,isobutyryl-ACP + CoA in the cytosol. 2-methylpropionyl-CoA[acyl-carrier-protein] transferase (EC 2.3.1.180), encoded by HMPREF9563_RS03045.
- 14-methyl-pentadecanoyl-ACP + CoA ⇌ acyl carrier protein + fa6coa,Iso-C16:0 CoA Isohexadecanoyl-CoA in the cytosol. 14-methyl-pentadecanoyl-ACP[acyl-carrier-protein] transferase (EC 2.3.1.180), encoded by HMPREF9563_RS03045.
- 15-methyl-hexa-decanoyl-ACP + CoA ⇌ acyl carrier protein + fa11coa, Iso-C17:0 CoA Isoheptadecanoyl-CoA in the cytosol. 15-methyl-hexa-decanoyl-ACP[acyl-carrier-protein] transferase (EC 2.3.1.180), encoded by HMPREF9563_RS03045.
- 13-methyl-tetra-decanoyl-ACP + CoA ⇌ acyl carrier protein + fa3coa,Iso-C15:0 CoA Isopentadecanoyl-CoA in the cytosol. 13-methyl-tetra-decanoyl-ACP[acyl-carrier-protein] transferase (EC 2.3.1.180), encoded by HMPREF9563_RS03045.
- 12-methyl-tridecanoyl-ACP + CoA ⇌ acyl carrier protein + fa1coa,Iso-C14:0 CoA Isotetradecanoyl-CoA in the cytosol. 12-methyl-tridecanoyl-ACP[acyl-carrier-protein] transferase (EC 2.3.1.180), encoded by HMPREF9563_RS03045.
- acyl carrier protein + Isovaleryl-CoA ⇌ 3-methylbutanoyl-ACP,isovaleryl-ACP + CoA in the cytosol. 3-methylbutanoyl-CoA[acyl-carrier-protein] transferase (EC 2.3.1.180), encoded by HMPREF9563_RS03045.
- CoA + Palmitoyl-ACP (n-C16:0ACP) ⇌ acyl carrier protein + Palmitoyl-CoA (n-C16:0CoA) in the cytosol. hexadecanoyl-ACP[acyl-carrier-protein] transferase (EC 2.3.1.180), encoded by HMPREF9563_RS03045.
- CoA + Octadecanoyl-ACP (n-C18:0ACP) ⇌ acyl carrier protein + Stearoyl-CoA (n-C18:0CoA) in the cytosol. stearyl-ACP[acyl-carrier-protein] transferase (EC 2.3.1.180), encoded by HMPREF9563_RS03045.
- CoA + Myristoyl-ACP (n-C14:0ACP) ⇌ acyl carrier protein + Tetradecanoyl-CoA (n-C14:0CoA) in the cytosol. tetradecanoyl-ACP[acyl-carrier-protein] transferase (EC 2.3.1.180), encoded by HMPREF9563_RS03045.
- 1-tetradecanoyl-sn-glycerol 3-phosphate + Tetradecanoyl-CoA (n-C14:0CoA) → CoA + 1,2-ditetradecanoyl-sn-glycerol 3-phosphate in the cytosol. myristoyl-1-acylglycerol-3-phosphate O-acyltransferase (EC 2.3.1.51), encoded by HMPREF9563_RS04870 or WP_002516470.1 or WP_002516511.1 or WP_002515236.1 or HMPREF9563_RS01875 or WP_002515343.1 or HMPREF9563_RS07950.
- CTP + H+ + 1,2-ditetradecanoyl-sn-glycerol 3-phosphate → CDP-1,2-ditetradecanoylglycerol + Diphosphate in the cytosol. CDP-diacylglycerol synthetase (n-C14:0) (EC 2.7.7.41), encoded by HMPREF9563_RS00575 or WP_002516978.1.
- CDP-1,2-ditetradecanoylglycerol + Glycerol 3-phosphate → CMP + H+ + Phosphatidylglycerophosphate (ditetradecanoyl, n-C14:0) in the cytosol. Phosphatidylglycerol synthase (n-C14:0) (EC 2.7.8.5), encoded by HMPREF9563_RS03520 or WP_002515483.1 or WP_002518986.1 or WP_002513638.1 or HMPREF9563_RS03150 or HMPREF9563_RS03525.
- 1-octadecanoyl-sn-glycerol 3-phosphate + Stearoyl-CoA (n-C18:0CoA) → CoA + 1,2-dioctadecanoyl-sn-glycerol 3-phosphate in the cytosol. stearoyl-1-acylglycerol-3-phosphate O-acyltransferase (EC 2.3.1.51), encoded by HMPREF9563_RS07950 or WP_002515343.1 or HMPREF9563_RS01875 or WP_002516470.1 or HMPREF9563_RS04870 or WP_002515236.1 or WP_002516511.1.
- CTP + H+ + 1,2-dioctadecanoyl-sn-glycerol 3-phosphate → CDP-1,2-dioctadecanoylglycerol + Diphosphate in the cytosol. CDP-diacylglycerol synthetase (n-C18:0) (EC 2.7.7.41), encoded by HMPREF9563_RS00575 or WP_002516978.1.
- CDP-1,2-dioctadecanoylglycerol + Glycerol 3-phosphate → CMP + H+ + Phosphatidylglycerophosphate (dioctadecanoyl, n-C18:0) in the cytosol. Phosphatidylglycerol synthase (n-C18:0) (EC 2.7.8.5), encoded by HMPREF9563_RS03520 or WP_002513638.1 or WP_002515483.1 or WP_002518986.1 or HMPREF9563_RS03150 or HMPREF9563_RS03525.
- H2O + Phosphatidylglycerophosphate (dioctadecanoyl, n-C18:0) → Phosphatidylglycerol (dioctadecanoyl, n-C18:0) + phosphate in the cytosol. phosphatidylglycerol phosphate phosphatase (n-C18:0) (EC 3.1.3.27), no gene assigned.
- 2 Phosphatidylglycerol (dioctadecanoyl, n-C18:0) ⇌ cardiolipin (tetraoctadecanoyl, n-C18:0) + Glycerol in the cytosol. stearoyl-cardiolipin synthase (EC 2.7.8.-), no gene assigned.
- 2 Phosphatidylglycerol (14-methyl-hexadecanoyl, anteiso-C17) ⇌ cardiolipin (14-methyl-hexadecanoyl, anteiso-C17) + Glycerol in the cytosol. anteisoheptadecanoyl-cardiolipin synthase (EC 2.7.8.-), no gene assigned.
- 2 Phosphatidylglycerol (15-methyl-hexadecanoyl, iso-C17) ⇌ cardiolipin (15-methyl-hexadecanoyl, iso-C17) + Glycerol in the cytosol. isoheptadecanoyl-cardiolipin synthase (EC 2.7.8.-), no gene assigned.
- ATP + Glycerol → ADP + Glycerol 3-phosphate + H+ in the cytosol. Glycerol Kinase (EC 2.7.1.30), encoded by HMPREF9563_RS08240 or WP_002515920.1.
- Glycerol 3-phosphate + Octadecanoyl-ACP (n-C18:0ACP) → 1-octadecanoyl-sn-glycerol 3-phosphate + acyl carrier protein in the cytosol. glycerol-3-phosphate acyltransferase (C18:0) (EC 2.3.1.15), no gene assigned.
- 1-octadecanoyl-sn-glycerol 3-phosphate + Octadecanoyl-ACP (n-C18:0ACP) → acyl carrier protein + 1,2-dioctadecanoyl-sn-glycerol 3-phosphate in the cytosol. 1-octadecanoyl-sn-glycerol 3-phosphate O-acyltransferase (n-C18:0) (EC 2.3.1.51), encoded by HMPREF9563_RS01875 or WP_002516511.1 or WP_002515236.1 or WP_002516470.1 or HMPREF9563_RS04870 or HMPREF9563_RS07950 or WP_002515343.1.
- H2O + 1,2-dioctadecanoyl-sn-glycerol 3-phosphate → 1,2-Diacyl-sn-glycerol (dioctadecanoyl, n-C18:0) + phosphate in the cytosol. Phosphatidate phosphatase (n-C18:0) (EC 3.1.3.4), no gene assigned.
- 1,2-Diacyl-sn-glycerol (dioctadecanoyl, n-C18:0) + ATP → ADP + H+ + 1,2-dioctadecanoyl-sn-glycerol 3-phosphate in the cytosol. diacylglycerol kinase (n-C18:0) (EC 2.7.1.107), encoded by WP_002515033.1 or WP_002516137.1.
- 1-octadecanoyl-sn-glycerol 3-phosphate + H2O → Glycerol 3-phosphate + H+ + octadecanoate (n-C18:0) in the cytosol. Lysophospholipase L1 (2-acylglycerophosphotidate, n-C18:0) (EC 3.1.1.5), encoded by (HMPREF9563_RS01270 or WP_002515422.1 or WP_002518388.1 or HMPREF9563_RS01265 or HMPREF9563_RS05405 or WP_073842121.1) or (HMPREF9563_RS06915 or HMPREF9563_RS00095 or HMPREF9563_RS00100 or HMPREF9563_RS06910).
- fa12coa,Anteiso-C17:0 CoA Anteisoheptadecanoyl-CoA + Glycerol 3-phosphate → 1-anteisoheptadecanoyl-sn-glycerol 3-phosphate (14-methyl-hexadecanoyl, anteiso-C17) + CoA in the cytosol. anteisoheptadecanoyl-glycerol-3-phosphate O-acyltransferase (EC 2.3.1.15), no gene assigned.
- 1-anteisoheptadecanoyl-sn-glycerol 3-phosphate (14-methyl-hexadecanoyl, anteiso-C17) + fa12coa,Anteiso-C17:0 CoA Anteisoheptadecanoyl-CoA → CoA + 1,2-dianteisoheptadecanoyl-sn-glycerol 3-phosphate (14-methyl-hexadecanoyl, anteiso-C17) in the cytosol. anteisoheptadecanoyl-1-acylglycerol-3-phosphate O-acyltransferase (EC 2.3.1.51), encoded by HMPREF9563_RS07950 or WP_002515343.1 or HMPREF9563_RS01875 or WP_002515236.1 or WP_002516511.1 or WP_002516470.1 or HMPREF9563_RS04870.
- CTP + H+ + 1,2-dianteisoheptadecanoyl-sn-glycerol 3-phosphate (14-methyl-hexadecanoyl, anteiso-C17) → CDP-1,2-dianteisoheptadecanoylglycerol (14-methyl-hexadecanoyl, anteiso-C17) + Diphosphate in the cytosol. anteisoheptadecanoyl-phosphatidate cytidylyltransferase (EC 2.7.7.41), encoded by HMPREF9563_RS00575 or WP_002516978.1.
- CDP-1,2-dianteisoheptadecanoylglycerol (14-methyl-hexadecanoyl, anteiso-C17) + Glycerol 3-phosphate → CMP + H+ + Phosphatidylglycerophosphate (14-methyl-hexadecanoyl, anteiso-C17) in the cytosol. anteisoheptadecanoyl-CDPdiacylglycerolsn-glycerol-3-phosphate 3-phosphatidyltransferase (EC 2.7.8.5), encoded by HMPREF9563_RS03520 or HMPREF9563_RS03525 or HMPREF9563_RS03150 or WP_002518986.1 or WP_002515483.1 or WP_002513638.1.
- H2O + Phosphatidylglycerophosphate (14-methyl-hexadecanoyl, anteiso-C17) → Phosphatidylglycerol (14-methyl-hexadecanoyl, anteiso-C17) + phosphate in the cytosol. anteisoheptadecanoyl-Phosphatidylglycerophosphate phosphohydrolase (EC 3.1.3.27), no gene assigned.
- CDP-1,2-dianteisoheptadecanoylglycerol (14-methyl-hexadecanoyl, anteiso-C17) + L-serine → CMP + H+ + Phosphatidylserine (14-methyl-hexadecanoyl, anteiso-C17) in the cytosol. anteisoheptadecanoyl-CDPdiacylglycerol-serine O-phosphatidyltransferase (EC 2.7.8.8), no gene assigned.
- H+ + Phosphatidylserine (14-methyl-hexadecanoyl, anteiso-C17) → CO2 + Phosphatidylethanolamine (14-methyl-hexadecanoyl, anteiso-C17) in the cytosol. anteisoheptadecanoyl-phosphatidylserine decarboxylase (EC 4.1.1.65), no gene assigned.
- H2O + 1,2-dianteisoheptadecanoyl-sn-glycerol 3-phosphate (14-methyl-hexadecanoyl, anteiso-C17) → 1,2-Dianteisoheptadecanoyl-sn-glycerol + phosphate in the cytosol. anteisoheptadecanoyl-phosphatidic acid phosphatase (EC 3.1.3.4), no gene assigned.
- 1,2-Dianteisoheptadecanoyl-sn-glycerol + UDPglucose ⇌ H+ + Monoglucosyl-1,2 dianteisoheptadecanoylglycerol + UDP in the cytosol. anteisoheptadecanoyl-UDP-glucosyltransferase (monoglucosyl), no gene assigned.
- Monoglucosyl-1,2 dianteisoheptadecanoylglycerol + UDPglucose ⇌ Diglucosyl-1,2 dianteisoheptadecanoylglycerol + H+ + UDP in the cytosol. anteisoheptadecanoyl-UDP-glucosyltransferase (diglucosyl), no gene assigned.
- 1,2-Dianteisoheptadecanoyl-sn-glycerol + ATP → ADP + H+ + 1,2-dianteisoheptadecanoyl-sn-glycerol 3-phosphate (14-methyl-hexadecanoyl, anteiso-C17) in the cytosol. anteisoheptadecanoyl-Diacylglycerol kinase (EC 2.7.1.107), encoded by WP_002515033.1 or WP_002516137.1.
- Glycerol 3-phosphate + fa11coa, Iso-C17:0 CoA Isoheptadecanoyl-CoA → 1-isoheptadecanoyl-sn-glycerol 3-phosphate (15-methyl-hexadecanoyl, iso-C17) + CoA in the cytosol. isoheptadecanoyl-glycerol-3-phosphate O-acyltransferase (EC 2.3.1.15), no gene assigned.
- 1-isoheptadecanoyl-sn-glycerol 3-phosphate (15-methyl-hexadecanoyl, iso-C17) + fa11coa, Iso-C17:0 CoA Isoheptadecanoyl-CoA → CoA + 1,2-diisoheptadecanoyl-sn-glycerol 3-phosphate (15-methyl-hexadecanoyl, iso-C17) in the cytosol. isoheptadecanoyl-1-acylglycerol-3-phosphate O-acyltransferase (EC 2.3.1.51), encoded by WP_002515236.1 or WP_002516511.1 or WP_002516470.1 or HMPREF9563_RS04870 or HMPREF9563_RS01875 or WP_002515343.1 or HMPREF9563_RS07950.
- CTP + H+ + 1,2-diisoheptadecanoyl-sn-glycerol 3-phosphate (15-methyl-hexadecanoyl, iso-C17) → CDP-1,2-diisoheptadecanoylglycerol (15-methyl-hexadecanoyl, iso-C17) + Diphosphate in the cytosol. isoheptadecanoyl-phosphatidate cytidylyltransferase (EC 2.7.7.41), encoded by WP_002516978.1 or HMPREF9563_RS00575.
- CDP-1,2-diisoheptadecanoylglycerol (15-methyl-hexadecanoyl, iso-C17) + Glycerol 3-phosphate → CMP + H+ + Phosphatidylglycerophosphate (15-methyl-hexadecanoyl, iso-C17) in the cytosol. isoheptadecanoyl-CDPdiacylglycerolsn-glycerol-3-phosphate 3-phosphatidyltransferase (EC 2.7.8.5), encoded by HMPREF9563_RS03525 or HMPREF9563_RS03150 or WP_002513638.1 or WP_002515483.1 or WP_002518986.1 or HMPREF9563_RS03520.
- H2O + Phosphatidylglycerophosphate (15-methyl-hexadecanoyl, iso-C17) → Phosphatidylglycerol (15-methyl-hexadecanoyl, iso-C17) + phosphate in the cytosol. isoheptadecanoyl-Phosphatidylglycerophosphate phosphohydrolase (EC 3.1.3.27), no gene assigned.
- CDP-1,2-diisoheptadecanoylglycerol (15-methyl-hexadecanoyl, iso-C17) + L-serine → CMP + H+ + Phosphatidylserine (15-methyl-hexadecanoyl, iso-C17) in the cytosol. isoheptadecanoyl-CDPdiacylglycerol-serine O-phosphatidyltransferase (EC 2.7.8.8), no gene assigned.
- H+ + Phosphatidylserine (15-methyl-hexadecanoyl, iso-C17) → CO2 + Phosphatidylethanolamine (15-methyl-hexadecanoyl, iso-C17) in the cytosol. isoheptadecanoyl-phosphatidylserine decarboxylase (EC 4.1.1.65), no gene assigned.
- H2O + 1,2-diisoheptadecanoyl-sn-glycerol 3-phosphate (15-methyl-hexadecanoyl, iso-C17) → 1,2-Diisoheptadecanoyl-sn-glycerol + phosphate in the cytosol. isoheptadecanoyl-phosphatidic acid phosphatase (EC 3.1.3.4), no gene assigned.
- 1,2-Diisoheptadecanoyl-sn-glycerol + ATP → ADP + H+ + 1,2-diisoheptadecanoyl-sn-glycerol 3-phosphate (15-methyl-hexadecanoyl, iso-C17) in the cytosol. isoheptadecanoyl-Diacylglycerol kinase (EC 2.7.1.107), encoded by WP_002516137.1 or WP_002515033.1.
- CTP + Glycerol 3-phosphate + H+ → CDPglycerol + Diphosphate in the cytosol. glycerol-3-phosphate cytidylyltransferase (EC 2.7.7.39), no gene assigned.
- Glycerol 3-phosphate + NAD+ ⇌ Dihydroxyacetone phosphate + H+ + NADH in the cytosol. Glycerol-3-Phosphate Dehydrogenase (NAD) (EC 1.1.1.94), no gene assigned.
- Dihydroxyacetone phosphate + H2O → glycerone + phosphate in the cytosol. Alkaline Phosphatase (EC 3.1.3.1), encoded by WP_002513310.1 or WP_002515785.1 or WP_002515873.1 or WP_002515940.1.
- ATP + glycerone → ADP + Dihydroxyacetone phosphate + H+ in the cytosol. dihydroxyacetone kinase (EC 2.7.1.29), encoded by HMPREF9563_RS01405.
- Glycerol 3-phosphate + Ubiquinone-8 → Dihydroxyacetone phosphate + Ubiquinol-8 in the cytosol. glycerol-3-phosphate dehydrogenase (ubiquinone-8) (EC 1.1.99.5), encoded by WP_002516474.1.
- Glycerol 3-phosphate + Menaquinone 8 → Dihydroxyacetone phosphate + Menaquinol 8 in the cytosol. glycerol-3-phosphate dehydrogenase (menaquinone-8) (EC 1.1.99.5), encoded by HMPREF9563_RS08010 and (HMPREF9563_RS08005 or WP_002516442.1).
- 2-Demethylmenaquinone 8 + Glycerol 3-phosphate → 2-Demethylmenaquinol 8 + Dihydroxyacetone phosphate in the cytosol. glycerol-3-phosphate dehydrogenase (demethylmenaquinone-8) (EC 1.1.99.5), encoded by (WP_002516442.1 or HMPREF9563_RS08005) and HMPREF9563_RS08010.
- FAD + Glycerol 3-phosphate → Dihydroxyacetone phosphate + FADH2 in the cytosol. glycerol 3 phosphate dehydrogenase FAD irreversible, encoded by (WP_002516442.1 or HMPREF9563_RS08005) or HMPREF9563_RS08010 or WP_002516474.1.
- Glycerophosphodiester + H2O ⇌ Glycerol 3-phosphate + H+ + alcohol in the cytosol. Glycerophosphodiester glycerophosphohydrolase, encoded by WP_075261280.1.
- CDP-1,2-didodecanoylglycerol + Glycerol 3-phosphate → CMP + H+ + Phosphatidylglycerophosphate (didodecanoyl, n-C12:0) in the cytosol. Phosphatidylglycerol synthase (n-C12:0) (EC 2.7.8.5), encoded by HMPREF9563_RS03150 or HMPREF9563_RS03525 or WP_002515483.1 or WP_002518986.1 or WP_002513638.1 or HMPREF9563_RS03520.
- CDP-1,2-ditetradec-7-enoylglycerol + Glycerol 3-phosphate → CMP + H+ + Phosphatidylglycerophosphate (ditetradec-7-enoyl, n-C14:1) in the cytosol. Phosphatidylglycerol synthase (n-C14:1) (EC 2.7.8.5), encoded by HMPREF9563_RS03520 or HMPREF9563_RS03150 or HMPREF9563_RS03525 or WP_002518986.1 or WP_002515483.1 or WP_002513638.1.
- CDP-1,2-dihexadecanoylglycerol + Glycerol 3-phosphate → CMP + H+ + Phosphatidylglycerophosphate (dihexadecanoyl, n-C16:0) in the cytosol. Phosphatidylglycerol synthase (n-C16:0) (EC 2.7.8.5), encoded by HMPREF9563_RS03525 or HMPREF9563_RS03150 or WP_002518986.1 or WP_002515483.1 or WP_002513638.1 or HMPREF9563_RS03520.
- CDP-1,2-dihexadec-9-enoylglycerol + Glycerol 3-phosphate → CMP + H+ + Phosphatidylglycerophosphate (dihexadec-9-enoyl, n-C16:1) in the cytosol. Phosphatidylglycerol synthase (n-C16:1) (EC 2.7.8.5), encoded by HMPREF9563_RS03520 or WP_002515483.1 or WP_002518986.1 or WP_002513638.1 or HMPREF9563_RS03150 or HMPREF9563_RS03525.
- CDP-1,2-dioctadec-11-enoylglycerol + Glycerol 3-phosphate → CMP + H+ + Phosphatidylglycerophosphate (dioctadec-11-enoyl, n-C18:1) in the cytosol. Phosphatidylglycerol synthase (n-C18:1) (EC 2.7.8.5), encoded by WP_002515483.1 or WP_002513638.1 or WP_002518986.1 or HMPREF9563_RS03150 or HMPREF9563_RS03525 or HMPREF9563_RS03520.
- CDP-1,2-dianteisopentadecanoylglycerol (12-methyl-tetradecanoyl, anteiso-C15) + Glycerol 3-phosphate → CMP + H+ + Phosphatidylglycerophosphate (12-methyl-tetradecanoyl, anteiso-C15) in the cytosol. anteisopentadecanoyl-CDPdiacylglycerolsn-glycerol-3-phosphate 3-phosphatidyltransferase (EC 2.7.8.5), encoded by HMPREF9563_RS03520 or HMPREF9563_RS03150 or HMPREF9563_RS03525 or WP_002518986.1 or WP_002515483.1 or WP_002513638.1.
- CDP-1,2-diisotetradecanoylglycerol (12-methyl-tridecanoyl, iso-C14) + Glycerol 3-phosphate → CMP + H+ + Phosphatidylglycerophosphate (12-methyltridecanoyl, iso-C14) in the cytosol. isotetradecanoyl-CDPdiacylglycerolsn-glycerol-3-phosphate 3-phosphatidyltransferase (EC 2.7.8.5), encoded by HMPREF9563_RS03525 or HMPREF9563_RS03150 or WP_002515483.1 or WP_002513638.1 or WP_002518986.1 or HMPREF9563_RS03520.
- CDP-1,2-diisopentadecanoylglycerol (13-methyl-tetradecanoyl, iso-C15) + Glycerol 3-phosphate → CMP + H+ + Phosphatidylglycerophosphate (13-methyltetradecanoyl, iso-C15) in the cytosol. isopentadecanoyl-CDPdiacylglycerolsn-glycerol-3-phosphate 3-phosphatidyltransferase (EC 2.7.8.5), encoded by HMPREF9563_RS03520 or HMPREF9563_RS03525 or HMPREF9563_RS03150 or WP_002513638.1 or WP_002515483.1 or WP_002518986.1.
- CDP-1,2-diisohexadecanoylglycerol (14-methyl-pentadecanoyl, iso-C16) + Glycerol 3-phosphate → CMP + H+ + Phosphatidylglycerophosphate (14-methylpentadecanoyl, iso-C16) in the cytosol. isohexadecanoyl-CDPdiacylglycerolsn-glycerol-3-phosphate 3-phosphatidyltransferase (EC 2.7.8.5), encoded by HMPREF9563_RS03520 or HMPREF9563_RS03150 or HMPREF9563_RS03525 or WP_002518986.1 or WP_002515483.1 or WP_002513638.1.
- CDP-1,2-dioctadecanoylglycerol + L-serine → CMP + H+ + phosphatidylserine (dioctadecanoyl, n-C18:0) in the cytosol. Phosphatidylserine syntase (n-C18:0) (EC 2.7.8.8), no gene assigned.
- H+ + phosphatidylserine (dioctadecanoyl, n-C18:0) → CO2 + phosphatidylethanolamine (dioctadecanoyl, n-C18:0) in the cytosol. Phosphatidylserine decarboxylase (n-C18:0) (EC 4.1.1.65), no gene assigned.
- 1-hexadecanoyl-sn-glycerol 3-phosphate + Palmitoyl-CoA (n-C16:0CoA) → CoA + 1,2-dihexadecanoyl-sn-glycerol 3-phosphate in the cytosol. palmitoyl-1-acylglycerol-3-phosphate O-acyltransferase (EC 2.3.1.51), encoded by HMPREF9563_RS01875 or WP_002515236.1 or WP_002516511.1 or WP_002516470.1 or HMPREF9563_RS04870 or HMPREF9563_RS07950 or WP_002515343.1.
- CTP + H+ + 1,2-dihexadecanoyl-sn-glycerol 3-phosphate → CDP-1,2-dihexadecanoylglycerol + Diphosphate in the cytosol. CDP-diacylglycerol synthetase (n-C16:0) (EC 2.7.7.41), encoded by WP_002516978.1 or HMPREF9563_RS00575.
- 1-isotetradecanoyl-sn-glycerol 3-phosphate (12-methyl-tridecanoyl, iso-C14) + fa1coa,Iso-C14:0 CoA Isotetradecanoyl-CoA → CoA + H+ + 1,2-diisotetradecanoyl-sn-glycerol 3-phosphate (12-methyl-tridecanoyl, iso-C14) in the cytosol. isotetradecanoyl-1-acylglycerol-3-phosphate O-acyltransferase (EC 2.3.1.51), encoded by WP_002515343.1 or HMPREF9563_RS07950 or WP_002516511.1 or WP_002515236.1 or WP_002516470.1 or HMPREF9563_RS04870 or HMPREF9563_RS01875.
- CTP + H+ + 1,2-diisotetradecanoyl-sn-glycerol 3-phosphate (12-methyl-tridecanoyl, iso-C14) → CDP-1,2-diisotetradecanoylglycerol (12-methyl-tridecanoyl, iso-C14) + Diphosphate in the cytosol. isotetradecanoyl-phosphatidate cytidylyltransferase (EC 2.7.7.41), encoded by WP_002516978.1 or HMPREF9563_RS00575.
- 1-isopentadecanoyl-sn-glycerol 3-phosphate (13-methyl-tetradecanoyl, iso-C15) + fa3coa,Iso-C15:0 CoA Isopentadecanoyl-CoA → CoA + H+ + 1,2-diisopentadecanoyl-sn-glycerol 3-phosphate (13-methyl-tetradecanoyl, iso-C15) in the cytosol. isopentadecanoyl-1-acylglycerol-3-phosphate O-acyltransferase (EC 2.3.1.51), encoded by WP_002516470.1 or HMPREF9563_RS04870 or WP_002515236.1 or WP_002516511.1 or HMPREF9563_RS01875 or WP_002515343.1 or HMPREF9563_RS07950.
- CTP + H+ + 1,2-diisopentadecanoyl-sn-glycerol 3-phosphate (13-methyl-tetradecanoyl, iso-C15) → CDP-1,2-diisopentadecanoylglycerol (13-methyl-tetradecanoyl, iso-C15) + Diphosphate in the cytosol. isopentadecanoyl-phosphatidate cytidylyltransferase (EC 2.7.7.41), encoded by WP_002516978.1 or HMPREF9563_RS00575.
- 1-isohexadecanoyl-sn-glycerol 3-phosphate (14-methyl-pentadecanoyl, iso-C16) + fa6coa,Iso-C16:0 CoA Isohexadecanoyl-CoA → CoA + H+ + 1,2-diisohexadecanoyl-sn-glycerol 3-phosphate (14-methyl-pentadecanoyl, iso-C16) in the cytosol. isohexadecanoyl-1-acylglycerol-3-phosphate O-acyltransferase (EC 2.3.1.51), encoded by WP_002515343.1 or HMPREF9563_RS07950 or HMPREF9563_RS04870 or WP_002516470.1 or WP_002515236.1 or WP_002516511.1 or HMPREF9563_RS01875.
- CTP + H+ + 1,2-diisohexadecanoyl-sn-glycerol 3-phosphate (14-methyl-pentadecanoyl, iso-C16) → CDP-1,2-diisohexadecanoylglycerol (14-methyl-pentadecanoyl, iso-C16) + Diphosphate in the cytosol. isohexadecanoyl-phosphatidate cytidylyltransferase (EC 2.7.7.41), encoded by WP_002516978.1 or HMPREF9563_RS00575.
- 1-anteisopentadecanoyl-sn-glycerol 3-phosphate (12-methyl-tetradecanoyl, anteiso-C15) + fa4coa,Anteiso-C15:0 CoA Anteisopentadecanoyl-CoA → CoA + H+ + 1,2-dianteisopentadecanoyl-sn-glycerol 3-phosphate (12-methyl-tetradecanoyl, anteiso-C15) in the cytosol. anteisopentadecanoyl-1-acylglycerol-3-phosphate O-acyltransferase (EC 2.3.1.51), encoded by WP_002515343.1 or HMPREF9563_RS07950 or WP_002515236.1 or WP_002516511.1 or HMPREF9563_RS04870 or WP_002516470.1 or HMPREF9563_RS01875.
- CTP + H+ + 1,2-dianteisopentadecanoyl-sn-glycerol 3-phosphate (12-methyl-tetradecanoyl, anteiso-C15) → CDP-1,2-dianteisopentadecanoylglycerol (12-methyl-tetradecanoyl, anteiso-C15) + Diphosphate in the cytosol. anteisopentadecanoyl-phosphatidate cytidylyltransferase (EC 2.7.7.41), encoded by HMPREF9563_RS00575 or WP_002516978.1.
- CTP + H+ + 1,2-didodecanoyl-sn-glycerol 3-phosphate → CDP-1,2-didodecanoylglycerol + Diphosphate in the cytosol. CDP-diacylglycerol synthetase (n-C12:0) (EC 2.7.7.41), encoded by HMPREF9563_RS00575 or WP_002516978.1.
- 1-tetradecanoyl-sn-glycerol 3-phosphate + Myristoyl-ACP (n-C14:0ACP) → acyl carrier protein + 1,2-ditetradecanoyl-sn-glycerol 3-phosphate in the cytosol. 1-tetradecanoyl-sn-glycerol 3-phosphate O-acyltransferase (n-C14:0) (EC 2.3.1.51), encoded by HMPREF9563_RS01875 or WP_002516470.1 or HMPREF9563_RS04870 or WP_002516511.1 or WP_002515236.1 or HMPREF9563_RS07950 or WP_002515343.1.
- 1-tetradec-7-enoyl-sn-glycerol 3-phosphate + cis-tetradec-7-enoyl-[acyl-carrier protein] (n-C14:1) → acyl carrier protein + 1,2-ditetradec-7-enoyl-sn-glycerol 3-phosphate in the cytosol. 1-tetradec-7-enoyl-sn-glycerol 3-phosphate O-acyltransferase (n-C14:1) (EC 2.3.1.51), encoded by WP_002515343.1 or HMPREF9563_RS07950 or WP_002515236.1 or WP_002516511.1 or WP_002516470.1 or HMPREF9563_RS04870 or HMPREF9563_RS01875.
- CTP + H+ + 1,2-ditetradec-7-enoyl-sn-glycerol 3-phosphate → CDP-1,2-ditetradec-7-enoylglycerol + Diphosphate in the cytosol. CDP-diacylglycerol synthetase (n-C14:1) (EC 2.7.7.41), encoded by HMPREF9563_RS00575 or WP_002516978.1.
- 1-hexadecanoyl-sn-glycerol 3-phosphate + Palmitoyl-ACP (n-C16:0ACP) → acyl carrier protein + 1,2-dihexadecanoyl-sn-glycerol 3-phosphate in the cytosol. 1-hexadecanoyl-sn-glycerol 3-phosphate O-acyltransferase (n-C16:0) (EC 2.3.1.51), encoded by HMPREF9563_RS01875 or WP_002516511.1 or WP_002515236.1 or WP_002516470.1 or HMPREF9563_RS04870 or HMPREF9563_RS07950 or WP_002515343.1.

Subsystem: Glycerophospholipid metabolism